Phosphatidylcholine Biosynthesis PC(24:1(15Z)/18:3(6Z,9Z,12Z)) (PW152185)

Organism: Bos taurus
Category: Metabolic
Propagated by homology from PW015907

Reactions among these elements:
1. Ethanolamine + Adenosine triphosphate => O-Phosphoethanolamine + Adenosine diphosphate + Hydrogen Ion; catalyst: Choline/ethanolamine kinase
2. Cytidine triphosphate + O-Phosphoethanolamine => Pyrophosphate + CDP-ethanolamine; catalyst: Ethanolamine-phosphate cytidylyltransferase (PCYT2)
3. CDP-ethanolamine + DG(24:1(15Z)/18:3(6Z,9Z,12Z)/0:0) => Cytidine monophosphate + PE(24:1(15Z)/18:3(6Z,9Z,12Z)); catalyst: Choline/ethanolaminephosphotransferase
4. S-Adenosylmethionine + PE(24:1(15Z)/18:3(6Z,9Z,12Z)) => S-Adenosylhomocysteine + PE-NMe(24:1(15Z)/18:3(6Z,9Z,12Z)); catalyst: Phosphatidylethanolamine N-methyltransferase
5. PE-NMe(24:1(15Z)/18:3(6Z,9Z,12Z)) + S-Adenosylmethionine => PE-NMe2(24:1(15Z)/18:3(6Z,9Z,12Z)) + S-Adenosylhomocysteine; catalyst: Phosphatidylethanolamine N-methyltransferase
6. S-Adenosylmethionine + PE-NMe2(24:1(15Z)/18:3(6Z,9Z,12Z)) => S-Adenosylhomocysteine + PC(24:1(15Z)/18:3(6Z,9Z,12Z)); catalyst: Phosphatidylethanolamine N-methyltransferase
7. Choline + Adenosine triphosphate => Phosphorylcholine + Adenosine diphosphate; catalyst: Choline/ethanolamine kinase
8. Phosphorylcholine + Cytidine triphosphate + Hydrogen Ion => CDP-Choline + Pyrophosphate; catalyst: Choline-phosphate cytidylyltransferase (PCYT2)
9. CDP-Choline + DG(24:1(15Z)/18:3(6Z,9Z,12Z)/0:0) => Cytidine monophosphate + Hydrogen Ion + PC(24:1(15Z)/18:3(6Z,9Z,12Z)); catalyst: Choline/ethanolaminephosphotransferase
10. Phosphorylcholine => CDP-Choline; catalyst: Choline-phosphate cytidylyltransferase A (PCYT2)
11. PS(24:1(15Z)/18:3(6Z,9Z,12Z)) => PE(24:1(15Z)/18:3(6Z,9Z,12Z)) + Carbon dioxide; catalyst: Phosphatidylserine decarboxylase

Proteins:
Ethanolamine-phosphate cytidylyltransferase (PCYT2, Q5EA75); Phosphatidylethanolamine N-methyltransferase (PEMT, Q7YRH6); Choline-phosphate cytidylyltransferase; Choline/ethanolamine kinase; Choline/EthanolaminePhosphoTransferase

Genes in the diagram:
CHKA, CHPT1

Metabolites:
Adenosine diphosphate; Adenosine triphosphate; Carbon dioxide; CDP-Choline; CDP-ethanolamine; Choline; Cytidine monophosphate; Cytidine triphosphate; DG(24:1(15Z)/18:3(6Z,9Z,12Z)/0:0); Ethanolamine; Hydrogen Ion; O-Phosphoethanolamine; PC(24:1(15Z)/18:3(6Z,9Z,12Z)); PE(24:1(15Z)/18:3(6Z,9Z,12Z)); PE-NMe(24:1(15Z)/18:3(6Z,9Z,12Z)); PE-NMe2(24:1(15Z)/18:3(6Z,9Z,12Z)); Phosphorylcholine; PS(24:1(15Z)/18:3(6Z,9Z,12Z)); Pyrophosphate; S-Adenosylhomocysteine; S-Adenosylmethionine

Summary:
Phosphatidylcholines (PC) are a class of phospholipids that incorporate a phosphocholine headgroup into a diacylglycerol backbone. They are the most abundant phospholipid in eukaryotic cell membranes and has both structural and signalling roles. In eukaryotes, there exist two phosphatidylcholine biosynthesis pathways: the Kennedy pathway and the methylation pathway. The Kennedy pathway begins with the direct phosphorylation of free choline into phosphocholine followed by conversion into CDP-choline and subsequently phosphatidylcholine. It is the major synthesis route in animals. The methylation pathway involves the 3 successive methylations of phosphatidylethanolamine to form phosphatidylcholine. The first reaction of the Kennedy pathway involves the cytosol-localized enzyme choline/ethanolamine kinase catalyzing the conversion of choline into phosphocholine. Second, choline-phosphate cytidylyltransferase, localized to the endoplasmic reticulum membrane, catalyzes the conversion of phosphocholine to CDP-choline. Last, choline/ethanolaminephosphotransferase catalyzes phosphatidylcholine biosynthesis from CDP-choline. It requires either magnesium or manganese ions as cofactors. A parallel Kennedy pathway forms phosphatidylethanolamine from ethanolamine - the only difference being a different enzyme, ethanolamine-phosphate cytidylyltransferase, catalyzing the second step. Phosphatidylethanolamine is also synthesized from phosphatidylserine in the mitochondrial membrane by phosphatidylserine decarboxylase. Phosphatidylethanolamine funnels into the methylation pathway in which phosphatidylethanolamine N-methyltransferase (PEMT) then catalyzes three sequential N-methylation steps to convert phosphatidylethanolamine to phosphatidylcholine. PEMT uses S-adenosyl-L-methionine as a methyl donor.